Ubiquinone and other terpenoid-quinone biosynthesis in Streptococcus pneumoniae GA60190
Subsystem of AGORA2 Streptococcus pneumoniae GA60190, a genome-scale metabolic model of Streptococcus pneumoniae GA60190, version 2.01. It holds 21 reactions and 1 gene.

1. oxidoreductase (2OMMBOX), EC 1.14.13.-
   2-Octaprenyl-3-methyl-6-methoxy-1,4-benzoquinone + NADPH + O2 => H2O + NADP+ + 2-Octaprenyl-3-methyl-5-hydroxy-6-methoxy-1,4-benzoquinone  (cytosol)

2. 3-demethylubiquinone-9 3-o-methyltransferase (DMQMT2), EC 2.1.1.64
   S-Adenosyl-L-methionine + 2-Octaprenyl-3-methyl-5-hydroxy-6-methoxy-1,4-benzoquinone <=> S-Adenosyl-L-homocysteine + Ubiquinone-8  (cytosol)

3. S-adenosylmethione:2-demthylmenaquinone methyltransferase (menaquinone 7), reversed (AMMQT7rev), EC 2.1.1.163
   S-Adenosyl-L-homocysteine + H+ + Menaquinone 7 => 2-Demethylmenaquinone 7 + S-Adenosyl-L-methionine  (cytosol)

4. 1,4-dihydroxy-2-naphthoate polyprenyltransferase (DHNAOT7), EC 2.5.1.74
   2-Demethylmenaquinone 7 + CO2 + NADH + Diphosphate => 1,4-Dihydroxy-2-naphthoate + all-trans-Heptaprenyl diphosphate + NAD+  (cytosol)

5. 1,4-dihydroxy-2-naphthoate octaprenyltransferase (DHNAOT4), EC 2.5.1.74
   1,4-Dihydroxy-2-naphthoate + H+ + all-trans-Octaprenyl diphosphate => 2-Demethylmenaquinol 8 + CO2 + Diphosphate  (cytosol)

6. S-adenosylmethione:2-demthylmenaquinone methyltransferase (menaquinone 8) (AMMQT8r)
   2-Demethylmenaquinone 8 + S-Adenosyl-L-methionine <=> S-Adenosyl-L-homocysteine + H+ + Menaquinone 8  (cytosol)
   Genes: 1105120.3.1496.peg

7. 3-Dimethylubiquinonol 3-methyltransferase (DMQMT), EC 2.1.1.64
   2-Octaprenyl-3-methyl-5-hydroxy-6-methoxy-1,4-benzoquinol + S-Adenosyl-L-methionine => S-Adenosyl-L-homocysteine + H+ + Ubiquinol-8  (cytosol)

8. 2-octaprenyl-6-hydroxyphenol methylase (OHPHM), EC 2.1.1.222, 2.1.1.64
   2-Octaprenyl-6-hydroxyphenol + S-Adenosyl-L-methionine => 2-Octaprenyl-6-methoxyphenol + S-Adenosyl-L-homocysteine + H+  (cytosol)

9. 2-octaprenyl-6-methoxyphenol hydroxylase (2OMPHH), EC 1.14.13.-
   2-Octaprenyl-6-methoxyphenol + O2 => 2-Octaprenyl-6-methoxy-1,4-benzoquinone + H2O  (cytosol)

10. 2-octaprenyl-6-methoxyphenol hydroxylase (anaerobic) (OMPHHX3), EC 1.14.13.-
   2-Octaprenyl-6-methoxyphenol + 2 ATP + 3 H2O + NAD+ => 2-Octaprenyl-6-methoxy-1,4-benzoquinol + 2 ADP + 3 H+ + NADH + 2 phosphate  (cytosol)

11. 2-Octaprenyl-6-methoxy-benzoquinol methylase (OMBZLM), EC 2.1.1.201
   2-Octaprenyl-6-methoxy-1,4-benzoquinol + S-Adenosyl-L-methionine => 2-Octaprenyl-3-methyl-6-methoxy- 1,4-benzoquinol + S-Adenosyl-L-homocysteine + H+  (cytosol)

12. 2-Octaprenyl-3-methyl-6-methoxy-1,4-benzoquinol hydroxylase (anaerobic) (OMMBLHX3), EC 1.14.13.-
   2-Octaprenyl-3-methyl-6-methoxy- 1,4-benzoquinol + 2 ATP + 3 H2O + NAD+ => 2-Octaprenyl-3-methyl-5-hydroxy-6-methoxy-1,4-benzoquinol + 2 ADP + 3 H+ + NADH + 2 phosphate  (cytosol)

13. Chorismate pyruvate lyase (CHRPL), EC 4.1.3.40
   chorismate => 4-hydroxybenzoate + Pyruvate  (cytosol)

14. Hydroxybenzoate octaprenyltransferase (HBZOPT), EC 2.5.1.39
   4-hydroxybenzoate + all-trans-Octaprenyl diphosphate => 3-Octaprenyl-4-hydroxybenzoate + Diphosphate  (cytosol)

15. Octaprenyl-hydroxybenzoate decarboxylase (OPHBDC), EC 4.1.1.-
   3-Octaprenyl-4-hydroxybenzoate + H+ => 2-Octaprenylphenol + CO2  (cytosol)

16. 2-Octaprenylphenol hydroxylase (anaerobic) (OPHHX3)
   2-Octaprenylphenol + 2 ATP + 3 H2O + NAD+ => 2-Octaprenyl-6-hydroxyphenol + 2 ADP + 3 H+ + NADH + 2 phosphate  (cytosol)

17. 2 succinyl 6 hydroxy 2 4 cyclohexadiene 1 carboxylate synthase (2S6HCC), EC 4.2.99.20, 2.2.1.9
   2-Oxoglutarate + H+ + Isochorismate <=> 2-Succinyl-6-hydroxy-2,4-cyclohexadiene-1-carboxylate + CO2 + Pyruvate  (cytosol)

18. O-succinylbenzoate-CoA synthase (SUCBZS), EC 4.2.1.-
   2-Succinyl-6-hydroxy-2,4-cyclohexadiene-1-carboxylate => H2O + o-Succinylbenzoate  (cytosol)

19. o-succinylbenzoate-CoA ligase (SUCBZL), EC 6.2.1.26
   ATP + CoA + o-Succinylbenzoate => AMP + Diphosphate + O-Succinylbenzoyl-CoA  (cytosol)

20. naphthoate synthase (NPHS), EC 4.1.3.36
   O-Succinylbenzoyl-CoA => CoA + 1,4-Dihydroxy-2-naphthoate  (cytosol)

21. isochorismate synthase (ICHORS), EC 5.4.99.6
   chorismate <=> Isochorismate  (cytosol)